D-Glutamine and D-glutamate metabolism in Negativibacillus massiliensis (metagenomic species pangenome msp_0203)
Subsystem of Gut microbiome atlas model msp_0203, a genome-scale metabolic model of Negativibacillus massiliensis (metagenomic species pangenome msp_0203). It holds 4 reactions.
The model file names no subsystems; reactions are grouped by the subsystem or pathway that their identifiers have in BiGG, VMH, KEGG or MetaCyc, so a group may be only a fragment of its pathway.

1. L-Glutamate racemase, EC 5.1.1.3
   L-Glutamate <-> D-Glutamate  (cytosol)

2. UDP-N-acetylmuramoyl-L-alanine:D-glutamate ligase(ADP-forming), EC 6.3.2.9
   ATP + D-Glutamate + UDP-N-acetylmuramoyl-L-alanine -> ADP + Phosphate + H+ + UDP-N-acetylmuramoyl-L-alanyl-D-glutamate  (cytosol)

3. D-Glutamine amidohydrolase, EC 3.5.1.2, 3.5.1.35, 3.5.1.38
   H2O + D-Glutamine -> NH3 + D-Glutamate  (cytosol)

4. UDP-N-acetylmuramate:L-alanine ligase (ADP-forming), EC 6.3.2.8
   ATP + L-Alanine + UDP-MurNAc -> ADP + Phosphate + H+ + UDP-N-acetylmuramoyl-L-alanine  (cytosol)